Glutathione metabolism in Ligilactobacillus murinus
Subsystem of Lactobacillus murinus strain UBA7190 (Tjmoutinho/Lactobacillus), a genome-scale metabolic model of Ligilactobacillus murinus. It holds 4 reactions and 4 genes.
The model file names no subsystems; reactions are grouped by the subsystem or pathway that their identifiers have in BiGG, VMH, KEGG or MetaCyc, so a group may be only a fragment of its pathway.

1. L-cysteinylglycine dipeptidase (rxn00650_c), EC 3.4.11.1, 3.4.11.2, 3.4.11.23
   H2O + Cys-Gly ⇌ Glycine + L-Cysteine  (cytosol)
   Genes: 1622_._19_._peg_._1179

2. L-Glutamate:L-cysteine gamma-ligase (ADP-forming) (rxn00646_c), EC 6.3.2.2
   ATP + L-Glutamate + L-Cysteine → ADP + Phosphate + H+ + gamma-Glutamylcysteine  (cytosol)
   Genes: 1622_._19_._peg_._1083 or 1622_._19_._peg_._894

3. glutathione gamma-glutamylaminopeptidase (rxn00350_c), EC 2.3.2.2, 3.4.19.13
   L-Glutamate + Cys-Gly → H2O + GSH  (cytosol)

4. Thiosulfate:thiol sulfurtransferase (rxn06060_c), EC 2.8.1.3
   2 GSH + H2S2O3 ⇌ H+ + Sulfite + Oxidized glutathione + H2S  (cytosol)
   Genes: 1622_._19_._peg_._1072

Genes: 1622_._19_._peg_._1083, 1622_._19_._peg_._894, 1622_._19_._peg_._1179, 1622_._19_._peg_._1072